One subsystem of SRR9206426.asm1 (Gibbons-Lab/2021_microbiome_course_data), a genome-scale metabolic model of an organism or community that the file does not name: 8 reactions and 4 genes.
The model file names no subsystems; reactions are grouped by the subsystem or pathway that their identifiers have in BiGG, VMH, KEGG or MetaCyc, so a group may be only a fragment of its pathway.

reaction | equation | compartment | EC | gene rule | PMID
Acetate CoA ligase AMP-forming | Acetate + ATP -> Acetyl adenylate + Diphosphate | cytosol | - | k141_47_47 | -
Acetyl adenylate CoA ligase AMP-forming | Acetyl adenylate + CoA <-> Acetyl-CoA + AMP | cytosol | - | k141_47_47 | -
Alpha-D-Glucose 1-epimerase | D-Glucose <-> Beta-D-Glucose | cytosol | - | - | -
ATP D-glucose 6-phosphotransferase | ATP + Beta-D-Glucose -> ADP + Beta D glucose 6 phosphate + H+ | cytosol | - | k141_41_72 | -
Gluconokinase | ATP + D-Gluconate -> 6-Phospho-D-gluconate + ADP + H+ | cytosol | - | - | -
Aldose 1-epimerase | Alpha D-glucose <-> D-Glucose | cytosol | 5.1.3.3 | k141_35_429 | -
Hexokinase (D-glucose:ATP) | ATP + D-Glucose -> ADP + D-Glucose 6-phosphate + H+ | cytosol | - | k141_41_72 | -
Ribokinase reversible | ATP + D-Ribose -> ADP + Alpha-D-Ribose 5-phosphate + H+ | cytosol | - | k141_43_219 | -

Subsystem: Carbohydrate Metabolism